Ubiquinone and other terpenoid-quinone biosynthesis in Lactobacillus acidophilus
Subsystem of 1579.0 (lanl/friendlyNets), a genome-scale metabolic model of Lactobacillus acidophilus. It holds 9 reactions.
The model file names no subsystems; reactions are grouped by the subsystem or pathway that their identifiers have in BiGG, VMH, KEGG or MetaCyc, so a group may be only a fragment of its pathway.

- 4-Hydroxybenzoate + Farnesylfarnesylgeraniol → 3-Octaprenyl-4-hydroxybenzoate + PPi + H+ in the cytosol. all-trans-octaprenyl-diphosphate:4-hydroxybenzoate 3-octaprenyltransferase (EC 2.5.1.-, 2.5.1.39), no gene assigned.
- Chorismate → Isochorismate in the cytosol. Chorismate hydroxymutase (EC 5.4.4.2, 5.4.99.6), no gene assigned.
- Isochorismate + 2-Oxoglutarate + H+ → CO2 + 2-Succinyl-5-enolpyruvyl-6-hydroxy-3-cyclohexene-1-carboxylate in the cytosol. 2-succinyl-5-enolpyruvyl-6-hydroxy-3-cyclohexene-1-carboxylate synthase (EC 2.2.1.9), no gene assigned.
- 2-Succinyl-5-enolpyruvyl-6-hydroxy-3-cyclohexene-1-carboxylate → SHCHC + Pyruvate in the cytosol. 2-succinyl-6-hydroxy-2,4-cyclohexadiene-1-carboxylate synthase (EC 4.2.99.20), no gene assigned.
- SHCHC → H2O + Succinylbenzoate in the cytosol. (1R,6R)-6-hydroxy-2-succinylcyclohexa-2,4-diene-1-carboxylate hydrolyase (2-succinylbenzoate-forming) (EC 4.2.1.113), no gene assigned.
- Succinylbenzoate + ATP + CoA → PPi + AMP + H+ + Succinylbenzoyl-CoA in the cytosol. O-Succinylbenzoate:CoA ligase (AMP-forming) (EC 6.2.1.26), no gene assigned.
- 2-Octaprenyl-6-methoxyphenol + NADPH + O2 → H2O + NADP + H+ + 2-Octaprenyl-6-methoxy-1,4-benzoquinone in the cytosol. rxn03396 (EC 1.14.13.-), no gene assigned.
- 2-Octaprenyl-6-methoxy-1,4-benzoquinone + S-Adenosyl-L-methionine → 2-Octaprenyl-3-methyl-6-methoxy-1,4-benzoquinone + S-Adenosyl-homocysteine + H+ in the cytosol. rxn03397_c0 (EC 2.1.1.201), no gene assigned.
- NADPH + O2 + H+ + 2-Octaprenyl-3-methyl-6-methoxy-1,4-benzoquinone → 2-Octaprenyl-3-methyl-5-hydroxy-6-methoxy-1,4-benzoquinone + H2O + NADP in the cytosol. 2-Octaprenyl-3-methyl-6-methoxy-1,4-benzoquinone ,NADPH2:oxygen oxidoreductase (EC 1.14.13.-), no gene assigned.